AGORA2 Staphylococcus epidermidis VCU037: Purine synthesis
Organism: Staphylococcus epidermidis VCU037
11 reactions and 13 genes.

- N6-(1,2-Dicarboxyethyl)-AMP <-> AMP + Fumarate in the cytosol. adenylsuccinate lyase (EC 4.3.2.2), encoded by (WP_002440416.1 or SEVCU037_RS10305) or (SEVCU037_RS10305 or WP_002440416.1).
- (S)-2-[5-Amino-1-(5-phospho-D-ribosyl)imidazole-4-carboxamido]succinate <-> 5-Amino-1-(5-Phospho-D-ribosyl)imidazole-4-carboxamide + Fumarate in the cytosol. adenylosuccinate lyase (EC 4.3.2.2), encoded by (SEVCU037_RS10305 or WP_002440416.1) or (WP_002440416.1 or SEVCU037_RS10305).
- 10-Formyltetrahydrofolate + 5-Amino-1-(5-Phospho-D-ribosyl)imidazole-4-carboxamide <-> 5-Formamido-1-(5-phospho-D-ribosyl)imidazole-4-carboxamide + 5,6,7,8-Tetrahydrofolate in the cytosol. Phosphoribosylaminoimidazolecarboxamide Formyltransferase (EC 2.1.2.3), encoded by 904319.3.1003_12.peg.
- H2O + IMP <-> 5-Formamido-1-(5-phospho-D-ribosyl)imidazole-4-carboxamide in the cytosol. IMP Cyclohydrolase (EC 2.1.2.3, 3.5.4.10), encoded by 904319.3.1003_12.peg.
- L-glutamine + H2O + 5-Phospho-alpha-D-ribose 1-diphosphate -> L-glutamate + Diphosphate + 5-Phospho-beta-D-ribosylamine in the cytosol. Glutamine Phosphoribosyldiphosphate Amidotransferase (EC 2.4.2.14), encoded by 904319.3.1006.peg.
- ATP + Glycine + 5-Phospho-beta-D-ribosylamine -> ADP + N1-(5-Phospho-D-ribosyl)glycinamide + H+ + phosphate in the cytosol. phosphoribosylglycinamide synthetase (EC 6.3.4.13), encoded by 904319.3.1002.peg.
- 10-Formyltetrahydrofolate + N1-(5-Phospho-D-ribosyl)glycinamide -> N2-Formyl-N1-(5-phospho-D-ribosyl)glycinamide + H+ + 5,6,7,8-Tetrahydrofolate in the cytosol. phosphoribosylglycinamide formyltransferase, irreversible (EC 2.1.2.2), encoded by 904319.3.1004_3.peg.
- ATP + N2-Formyl-N1-(5-phospho-D-ribosyl)glycinamide + L-glutamine + H2O -> ADP + 2-(Formamido)-N1-(5-phospho-D-ribosyl)acetamidine + L-glutamate + H+ + phosphate in the cytosol. Phosphoribosylformylglycinamidine Synthase (EC 6.3.5.3), encoded by 904319.3.1007_5.peg or 904319.3.1008_6.peg or 904319.3.1009_7.peg.
- ATP + 2-(Formamido)-N1-(5-phospho-D-ribosyl)acetamidine -> ADP + 5-amino-1-(5-phospho-D-ribosyl)imidazole + 2 H+ + phosphate in the cytosol. phosphoribosylaminoimidazole synthase (EC 6.3.3.1), encoded by 904319.3.1005_8.peg.
- 5-amino-1-(5-phospho-D-ribosyl)imidazole + ATP + Bicarbonate -> 5-amino-1-(5-phospho-D-ribosyl)imidazole-4-carboxylate + ADP + H+ + phosphate in the cytosol. Phosphoribosylaminoimidazole carboxylase (EC 4.1.1.21), encoded by 904319.3.1011_9.peg or 904319.3.1012_22.peg.
- 5-amino-1-(5-phospho-D-ribosyl)imidazole-4-carboxylate + L-aspartate + ATP -> (S)-2-[5-Amino-1-(5-phospho-D-ribosyl)imidazole-4-carboxamido]succinate + ADP + H+ + phosphate in the cytosol. phosphoribosylaminoimidazolesuccinocarboxamide synthase (EC 6.3.2.6), encoded by 904319.3.1010_10.peg.